# Cardiolipin Biosynthesis CL(18:3(9Z,12Z,15Z)/18:3(9Z,12Z,15Z)/20:1(13Z)/22:0) (SMP0082123, PW083139)

Organism: Arabidopsis thaliana
Category: Metabolite Pathway / Metabolic

## Description
Cardiolipin (CL) is an important component of the inner mitochondrial membrane, and it is essential for the optimal function of numerous enzymes that are involved in mitochondrial energy metabolism (Wikipedia). Cardiolipin biosynthesis occurs mainly in the mitochondria. All membrane-localized enzymes are coloured dark green in the image. First, dihydroxyacetone phosphate (or glycerone phosphate) from glycolysis is used by the chloroplastic enzyme glycerol-3-phosphate dehydrogenase [NAD(+)] to synthesize sn-glycerol 3-phosphate. Second, the mitochondrial enzyme glycerol-3-phosphate acyltransferase esterifies an acyl-group to the sn-1 position of sn-glycerol 3-phosphate to form 1-acyl-sn-glycerol 3-phosphate (lysophosphatidic acid or LPA). Third, the enzyme 1-acyl-sn-glycerol-3-phosphate acyltransferase converts LPA into phosphatidic acid (PA or 1,2-diacyl-sn-glycerol 3-phosphate) by esterifying an acyl-group to the sn-2 position of the glycerol backbone. PA is then transferred to the inner mitochondrial membrane to continue cardiolipin synthesis. Fourth, magnesium-dependent phosphatidate cytidylyltransferase catalyzes the conversion of PA into CDP-diacylglycerol. Fifth, CDP-diacylglycerol--glycerol-3-phosphate 3-phosphatidyltransferase synthesizes phosphatidylglycerophosphate (PGP). Sixth, phosphatidylglycerophosphatase and protein-tyrosine phosphatase dephosphorylates PGP to form phosphatidylglycerol (PG). Last, cardiolipin synthase catalyzes the synthesis of cardiolipin by transferring a phosphatidyl group from a second CDP-diacylglycerol to PG. It requires a divalent metal cation cofactor.

## Steps
1. NADH + Dihydroxyacetone phosphate + Hydrogen Ion => NAD + Glycerol 3-phosphate; enzyme: Glycerol-3-phosphate dehydrogenase [NAD(+)], chloroplastic (DHAPRD)
2. alpha-Linolenoyl-CoA + Glycerol 3-phosphate => Coenzyme A + LPA(18:3(9Z,12Z,15Z)/0:0); enzyme: glycerol-3-phosphate acyltransferase 1 (GPAT1)
3. alpha-Linolenoyl-CoA + LPA(18:3(9Z,12Z,15Z)/0:0) => Coenzyme A + PA(18:3(9Z,12Z,15Z)/18:3(9Z,12Z,15Z)); enzyme: 1-acyl-sn-glycerol-3-phosphate acyltransferase 3 (LPAT3)
4. Transport: PA(18:3(9Z,12Z,15Z)/18:3(9Z,12Z,15Z)) [Mitochondrial Outer Membrane] => PA(18:3(9Z,12Z,15Z)/18:3(9Z,12Z,15Z)) [Mitochondrial Inner Membrane]
5. Cytidine triphosphate + PA(18:3(9Z,12Z,15Z)/18:3(9Z,12Z,15Z)) => CDP-DG(18:3(9Z,12Z,15Z)/18:3(9Z,12Z,15Z)) + Pyrophosphate; enzyme: Phosphatidate cytidylyltransferase 1 (CDS1); EC 2.7.7.41
6. CDP-DG(18:3(9Z,12Z,15Z)/18:3(9Z,12Z,15Z)) + Glycerol 3-phosphate => Cytidine monophosphate + PGP(18:3(9Z,12Z,15Z)/18:3(9Z,12Z,15Z)); enzyme: CDP-diacylglycerol--glycerol-3-phosphate 3-phosphatidyltransferase 1, chloroplastic (PGP1); EC 2.7.8.5
7. Water + PGP(18:3(9Z,12Z,15Z)/18:3(9Z,12Z,15Z)) => PG(18:3(9Z,12Z,15Z)/18:3(9Z,12Z,15Z)) + Phosphate; enzyme: Putative dual specificity protein phosphatase DSP8 (AT2G35680)
8. PG(18:3(9Z,12Z,15Z)/18:3(9Z,12Z,15Z)) + CDP-DG(20:1(13Z)/22:0) => Cytidine monophosphate + CL(18:3(9Z,12Z,15Z)/18:3(9Z,12Z,15Z)/20:1(13Z)/22:0); enzyme: Cardiolipin synthase (CMP-forming), mitochondrial (CLS)

## Linked pathways
Glycolysis via Dihydroxyacetone phosphate

## Proteins
Cardiolipin synthase (CMP-forming), mitochondrial (CLS, Q93YW7); Phosphatidate cytidylyltransferase 1 (CDS1, O04928); 1-acyl-sn-glycerol-3-phosphate acyltransferase 3 (LPAT3, Q9SYC8); Putative dual specificity protein phosphatase DSP8 (AT2G35680, Q9ZQP1); glycerol-3-phosphate acyltransferase 1 (GPAT1, Q9SHJ5); CDP-diacylglycerol--glycerol-3-phosphate 3-phosphatidyltransferase 1, chloroplastic (PGP1, O80952); Glycerol-3-phosphate dehydrogenase [NAD(+)] 1, chloroplastic (DHAPRD, Q9SCX9)

## Metabolites
CDP-DG(18:3(9Z,12Z,15Z)/18:3(9Z,12Z,15Z)); CDP-DG(20:1(13Z)/22:0); CL(18:3(9Z,12Z,15Z)/18:3(9Z,12Z,15Z)/20:1(13Z)/22:0); Coenzyme A; Cytidine monophosphate; Cytidine triphosphate; Dihydroxyacetone phosphate; Glycerol 3-phosphate; Hydrogen Ion; LPA(18:3(9Z,12Z,15Z)/0:0); NAD; NADH; PA(18:3(9Z,12Z,15Z)/18:3(9Z,12Z,15Z)); PG(18:3(9Z,12Z,15Z)/18:3(9Z,12Z,15Z)); PGP(18:3(9Z,12Z,15Z)/18:3(9Z,12Z,15Z)); Phosphate; Pyrophosphate; Water; alpha-Linolenoyl-CoA

## References
PMID 22409430, PMID 22303259, PMID 9628582, PMID 27862469, PMID 14593172, PMID 12897259, PMID 11130712, PMID 14993207, PMID 9085581, PMID 12068104, PMID 10617197